iHsaEC21_clean (MSBIDynamics/HMPV-Host-VBOF): sphingolipid biosynthesis (yeast)
Organism: an organism or community that the file does not name
3 reactions and 4 genes.
The model file names no subsystems; reactions are grouped by the subsystem or pathway that their identifiers have in BiGG, VMH, KEGG or MetaCyc, so a group may be only a fragment of its pathway.

reaction | equation | compartment | EC | gene rule | PMID
RXN3O_45_328: RXN3O-328 | a phytosphingosine + a very-long-chain fatty acyl-CoA ⇌ a very-long-chain phytoceramide + CoA + H+ | CCO-CYTOSOL | 2.3.1.- | CERS2 | -
RXN_45_20397: RXN-20397 | icosasphinganine + 2 a ferrocytochrome b5 + oxygen + 2 H+ ⇌ phytoeicosasphingosine + 2 a ferricytochrome b5 + H2O | CCO-CYTOSOL | 1.14.18.5 | DEGS2 | -
RXN_45_20396: RXN-20396 | L-serine + stearoyl-CoA + H+ ⇌ CO2 + 3-dehydroicosasphinganine + CoA | CCO-CYTOSOL | 2.3.1.50 | SPTSSB or SPTSSA | -

Genes: CERS2, DEGS2, SPTSSB, SPTSSA